Arginine and proline metabolism in Burkholderia sp. CCGE1001
Subsystem of Path2Models BMID000000141256, a genome-scale metabolic model of Burkholderia sp. CCGE1001. It holds 67 reactions and 144 genes.
The model assigns no subsystems; reactions are grouped by the KEGG pathway of their KEGG reaction, so a group may be only a fragment of its pathway. Arrows are two-way because the pipeline did not curate directions.

1. L-Glutamate:ammonia ligase (ADP-forming), EC 6.3.1.2
   H(+) + L-glutamine zwitterion + ADP + phosphate <-> NH4(+) + ATP + L-glutamate  (intracellular)
   Genes: BC1001_1611 or BC1001_2320 or BC1001_4038 or BC1001_3775 or MetaCyc_GI28_2351_MONOMER or MetaCyc_GI28_4106_MONOMER

2. L-glutamate:NAD+ oxidoreductase (deaminating), EC 1.4.1.2, 1.4.1.3, 1.4.1.4
   H2O + NAD(+) + L-glutamate <-> H(+) + NADH(2-) + NH4(+) + 2-oxoglutarate  (intracellular)
   Genes: BC1001_4147 or BC1001_3007 or BC1001_2386 or BC1001_3229 or BC1001_3230 or MetaCyc_GI28_4215_MONOMER

3. L-Glutamate:NADP+ oxidoreductase (deaminating), EC 1.4.1.13, 1.4.1.2, 1.4.1.3, 1.4.1.4
   H2O + NADP(+) + L-glutamate <-> H(+) + NH4(+) + 2-oxoglutarate + NADPH  (intracellular)
   Genes: BC1001_3007 or BC1001_2386 or BC1001_3229 or BC1001_3230 or BC1001_4147 or MetaCyc_GI28_403_MONOMER

4. N2-Acetyl-L-ornithine:2-oxoglutarate aminotransferase, EC 2.6.1.11
   2-oxoglutarate + N(2)-acetyl-L-ornithine zwitterion <-> 2-acetamido-5-oxopentanoate + L-glutamate  (intracellular)
   Genes: BC1001_1284 or BC1001_2785 or MetaCyc_GI28_1299_MONOMER

5. N-acetyl-L-glutamate-5-semialdehyde:NADP+ 5-oxidoreductase (phosphrylating), EC 1.2.1.38
   H(+) + N-acetyl-L-gamma-glutamyl phosphate(3-) + NADPH <-> 2-acetamido-5-oxopentanoate + NADP(+) + phosphate  (intracellular)
   Genes: BC1001_3316 or BC1001_4472 or MetaCyc_GI28_4540_MONOMER or MetaCyc_GI28_3383_MONOMER

6. (S)-1-pyrroline-5-carboxylate:NADP+ oxidoreductase, EC 1.5.1.12
   2 H2O + (S)-1-pyrroline-5-carboxylate + NADP(+) <-> H(+) + NADPH + L-glutamate  (intracellular)
   Genes: BC1001_3513 or MetaCyc_GI28_3581_MONOMER

7. L-Glutamine amidohydrolase, EC 1.4.1.13, 1.4.7.1, 3.5.1.2, 3.5.1.38, 4.3.3.6, 6.3.5.4, 6.3.5.5
   H2O + L-glutamine zwitterion <-> NH4(+) + L-glutamate  (intracellular)
   Genes: BC1001_3775 or BC1001_1611 or BC1001_2320 or BC1001_4038 or MetaCyc_GI28_4060_MONOMER or MetaCyc_GI28_635_MONOMER or MetaCyc_GI28_2542_MONOMER or MetaCyc_GI28_2543_MONOMER or MetaCyc_GI28_3843_MONOMER or MetaCyc_GI28_403_MONOMER or MetaCyc_GI28_3288_MONOMER

8. (S)-1-pyrroline-5-carboxylate:NAD+ oxidoreductase, EC 1.5.1.-, 1.5.1.12
   2 H2O + (S)-1-pyrroline-5-carboxylate + NAD(+) <-> H(+) + NADH(2-) + L-glutamate  (intracellular)
   Genes: BC1001_3513

9. acetyl-CoA:L-glutamate N-acetyltransferase, EC 2.1.4.1, 2.3.1.1
   H(+) + CoA + N-acetyl-L-glutamate(2-) <-> acetyl-CoA(4-) + L-glutamate  (intracellular)
   Genes: BC1001_0838 or BC1001_2328 or BC1001_3099 or MetaCyc_GI28_2359_MONOMER or MetaCyc_GI28_3151_MONOMER

10. acetyl-CoA:putrescine N-acetyltransferase, EC 2.3.1.57
   H(+) + N-acetylputrescinium + CoA <-> putrescine + acetyl-CoA(4-)  (intracellular)
   Genes: MetaCyc_GI28_4749_MONOMER

11. S-adenosylmethioninamine:putrescine 3-aminopropyltransferase, EC 2.5.1.16
   H(+) + spermidine(3+) + 5'-S-methyl-5'-thioadenosine <-> putrescine + S-adenosylmethioninaminium  (intracellular)
   Genes: BC1001_3035

12. S-adenosylmethioninamine:spermidine 3-aminopropyltransferase, EC 2.5.1.16, 2.5.1.22
   H(+) + 5'-S-methyl-5'-thioadenosine + spermine(4+) <-> spermidine(3+) + S-adenosylmethioninaminium  (intracellular)
   Genes: BC1001_3035 or MetaCyc_GI28_3086_MONOMER

13. S-adenosyl-L-methionine carboxy-lyase [(5-deoxy-5-adenosyl)(3-aminopropyl)methylsulfonium-forming], EC 4.1.1.50
   H(+) + S-adenosyl-L-methionine <-> CO(2) + S-adenosylmethioninaminium  (intracellular)

14. Urea amidohydrolase, EC 3.5.1.5
   2 H(+) + urea + H2O <-> CO(2) + 2 NH4(+)  (intracellular)
   Genes: BC1001_0699 or BC1001_0700 or BC1001_0701 or MetaCyc_GI28_704_MONOMER or MetaCyc_GI28_705_MONOMER or MetaCyc_GI28_706_MONOMER

15. L-Proline,2-oxoglutarate:oxygen oxidoreductase (4-hydroxylating), EC 1.14.11.-, 1.14.11.2, 1.14.11.29
   CO(2) + succinate(2-) + trans-4-hydroxy-L-proline zwitterion <-> L-proline + 2-oxoglutarate + dioxygen  (intracellular)
   Genes: BC1001_3722

16. L-erythro-4-hydroxyglutamate:2-oxoglutarate aminotransferase, EC 2.6.1.1, 2.6.1.23
   2-oxoglutarate + 4-hydroxy-L-glutamate(1-) <-> L-glutamate + D-4-hydroxy-2-oxoglutarate  (intracellular)
   Genes: BC1001_0227

17. D-Aspartate:2-oxoglutarate aminotransferase, EC 2.6.1.21
   4-hydroxy-L-glutamate(1-) + oxaloacetate <-> D-4-hydroxy-2-oxoglutarate + D-aspartate(1-)  (intracellular)
   Genes: BC1001_0227

18. D-4-Hydroxy-2-oxoglutarate glyoxylate-lyase, EC 4.1.1.3, 4.1.2.14, 4.1.3.16
   pyruvate + glyoxylate <-> D-4-hydroxy-2-oxoglutarate  (intracellular)
   Genes: BC1001_3012

19. N2-Acetyl-L-ornithine:L-glutamate N-acetyltransferase, EC 2.3.1.35
   L-ornithinium(1+) + N-acetyl-L-glutamate(2-) <-> N(2)-acetyl-L-ornithine zwitterion + L-glutamate  (intracellular)
   Genes: BC1001_3099 or BC1001_1721 or BC1001_3793 or MetaCyc_GI28_3151_MONOMER

20. N2-Acetyl-L-ornithine amidohydrolase, EC 3.5.1.14, 3.5.1.16
   H2O + N(2)-acetyl-L-ornithine zwitterion <-> L-ornithinium(1+) + acetate  (intracellular)
   Genes: BC1001_1721 or BC1001_3793 or BC1001_3099 or MetaCyc_GI28_3861_MONOMER or MetaCyc_GI28_1739_MONOMER

21. L-ornithine ammonia-lyase (cyclizing; L-proline-forming), EC 4.3.1.12
   L-ornithinium(1+) <-> L-proline + NH4(+)  (intracellular)
   Genes: BC1001_0628 or BC1001_3931 or BC1001_4312 or BC1001_5631 or MetaCyc_GI28_4380_MONOMER or MetaCyc_GI28_633_MONOMER

22. 4-Guanidinobutanamide amidohydrolase, EC 3.5.1.4
   H2O + 4-guanidiniumylbutanamide(1+) <-> 4-guanidinobutanoic acid zwitterion + NH4(+)  (intracellular)
   Genes: BC1001_0119 or MetaCyc_GI28_3949_MONOMER or MetaCyc_GI28_4238_MONOMER or MetaCyc_GI28_6114_MONOMER or MetaCyc_GI28_121_MONOMER or MetaCyc_GI28_2053_MONOMER or MetaCyc_GI28_2710_MONOMER

23. N2-succinyl-L-arginine iminohydrolase (decarboxylating), EC 2.6.1.69, 3.5.3.23
   2 H(+) + N(2)-(3-carboxylatopropionyl)-L-arginine(1-) + 2 H2O <-> N(2)-succinyl-L-ornithinate(1-) + CO(2) + 2 NH4(+)  (intracellular)
   Genes: BC1001_1288 or MetaCyc_GI28_1303_MONOMER

24. L-arginine carboxy-lyase (agmatine-forming), EC 4.1.1.19
   H(+) + L-argininium(1+) <-> CO(2) + agmatinium(2+)  (intracellular)
   Genes: BC1001_0780 or MetaCyc_GI28_786_MONOMER

25. Agmatine amidinohydrolase, EC 3.5.3.11
   H2O + agmatinium(2+) <-> urea + putrescine  (intracellular)
   Genes: BC1001_0799 or MetaCyc_GI28_805_MONOMER

26. putrescine:pyruvate aminotransferase, EC 2.6.1.-
   putrescine + pyruvate <-> L-alanine zwitterion + 4-ammoniobutanal  (intracellular)
   Genes: BC1001_1610

27. 4-Aminobutyraldehyde:NAD+ oxidoreductase, EC 1.2.1.3
   H2O + 4-ammoniobutanal + NADP(+) <-> 2 H(+) + 4-aminobutanoate + NADPH  (intracellular)
   Genes: BC1001_0030 or BC1001_0591 or BC1001_0859 or BC1001_3584 or BC1001_4398 or BC1001_5034 or BC1001_5143 or BC1001_5245 or BC1001_5790

28. 4-aminobutanal:NAD+ 1-oxidoreductase, EC 1.2.1.-, 1.2.1.19, 1.2.1.3
   H2O + 4-ammoniobutanal + NAD(+) <-> 2 H(+) + NADH(2-) + 4-aminobutanoate  (intracellular)
   Genes: BC1001_0030 or BC1001_0591 or BC1001_0859 or BC1001_3584 or BC1001_4398 or BC1001_5034 or BC1001_5143 or BC1001_5245 or BC1001_5790

29. 4-(Glutamylamino)butanoate amidohydrolase, EC 3.5.1.94
   4-(L-gamma-glutamylamino)butanoate + H2O <-> 4-aminobutanoate + L-glutamate  (intracellular)
   Genes: MetaCyc_GI28_1627_MONOMER

30. N-succinyl-L-glutamate amidohydrolase, EC 3.5.1.96
   succinate(2-) + L-glutamate <-> N-(3-carboxylatopropanoyl)-L-glutamate(3-) + H2O  (intracellular)
   Genes: BC1001_1289 or MetaCyc_GI28_4782_MONOMER or MetaCyc_GI28_5211_MONOMER or MetaCyc_GI28_5337_MONOMER or MetaCyc_GI28_2123_MONOMER or MetaCyc_GI28_1304_MONOMER

31. N-succinyl-L-glutamate 5-semialdehyde:NAD+ oxidoreductase, EC 1.2.1.71
   2 H(+) + NADH(2-) + N-(3-carboxylatopropanoyl)-L-glutamate(3-) <-> N-succinyl-L-glutamic 5-semialdehyde(2-) + H2O + NAD(+)  (intracellular)
   Genes: BC1001_1287 or MetaCyc_GI28_3986_MONOMER or MetaCyc_GI28_4376_MONOMER or MetaCyc_GI28_4424_MONOMER or MetaCyc_GI28_4436_MONOMER or MetaCyc_GI28_4454_MONOMER or MetaCyc_GI28_4466_MONOMER or MetaCyc_GI28_4718_MONOMER or MetaCyc_GI28_5103_MONOMER or MetaCyc_GI28_5218_MONOMER or MetaCyc_GI28_5266_MONOMER or MetaCyc_GI28_5320_MONOMER or MetaCyc_GI28_5675_MONOMER or MetaCyc_GI28_5870_MONOMER or MetaCyc_GI28_30_MONOMER or MetaCyc_GI28_596_MONOMER or MetaCyc_GI28_858_MONOMER or MetaCyc_GI28_866_MONOMER or MetaCyc_GI28_969_MONOMER or MetaCyc_GI28_1302_MONOMER or MetaCyc_GI28_1484_MONOMER or MetaCyc_GI28_1573_MONOMER or MetaCyc_GI28_1648_MONOMER or MetaCyc_GI28_2037_MONOMER or MetaCyc_GI28_2426_MONOMER or MetaCyc_GI28_3432_MONOMER or MetaCyc_GI28_3652_MONOMER

32. L-Proline:NAD+ 5-oxidoreductase, EC 1.5.1.2, 1.5.99.8
   H(+) + H(+) + NADH(2-) + (S)-1-pyrroline-5-carboxylate <-> L-proline + NAD(+)  (intracellular)
   Genes: BC1001_0429 or BC1001_3513

33. trans-4-Hydroxy-L-proline:NAD+ 5-oxidoreductase, EC 1.5.1.12, 1.5.1.2
   H(+) + H(+) + NADH(2-) + 1-pyrroline-3-hydroxy-5-carboxylate <-> NAD(+) + trans-4-hydroxy-L-proline zwitterion  (intracellular)
   Genes: BC1001_0429

34. trans-4-Hydroxy-L-proline:NADP+ 5-oxidoreductase, EC 1.5.1.12, 1.5.1.2
   H(+) + H(+) + NADPH + 1-pyrroline-3-hydroxy-5-carboxylate <-> NADP(+) + trans-4-hydroxy-L-proline zwitterion  (intracellular)
   Genes: BC1001_0429

35. trans-4-Hydroxy-L-proline 2-epimerase, EC 5.1.1.8
   cis-4-hydroxy-D-proline zwitterion <-> trans-4-hydroxy-L-proline zwitterion  (intracellular)
   Genes: BC1001_4119 or MetaCyc_GI28_4187_MONOMER

36. trans-4-Hydroxy-L-proline:(acceptor) oxidoreductase, EC 1.5.-.-, 1.5.1.12, 1.5.99.8
   H(+) + FADH2 + 1-pyrroline-3-hydroxy-5-carboxylate <-> trans-4-hydroxy-L-proline zwitterion + FAD  (intracellular)
   Genes: BC1001_0429

37. L-Proline:NADP+ 5-oxidoreductase, EC 1.5.1.2
   2 H(+) + (S)-1-pyrroline-5-carboxylate + NADPH <-> L-proline + NADP(+)  (intracellular)
   Genes: BC1001_0429 or BC1001_3513 or MetaCyc_GI28_433_MONOMER

38. L-1-Pyrroline-3-hydroxy-5-carboxylate:NADP+ oxidoreductase, EC 1.5.1.12
   2 H2O + NADP(+) + 1-pyrroline-3-hydroxy-5-carboxylate <-> H(+) + 4-hydroxy-L-glutamate(1-) + NADPH  (intracellular)
   Genes: BC1001_3513

39. L-1-Pyrroline-3-hydroxy-5-carboxylate:NAD+ oxidoreductase, EC 1.5.1.-, 1.5.1.12
   2 H2O + NAD(+) + 1-pyrroline-3-hydroxy-5-carboxylate <-> H(+) + NADH(2-) + 4-hydroxy-L-glutamate(1-)  (intracellular)
   Genes: BC1001_3513 or MetaCyc_GI28_3581_MONOMER

40. L-erythro-4-Hydroxyglutamate:NAD+ oxidoreductase, EC 1.5.1.12, 1.5.99.8
   H2O + L-4-hydroxyglutamate semialdehyde + NAD(+) <-> 2 H(+) + NADH(2-) + 4-hydroxy-L-glutamate(1-)  (intracellular)
   Genes: BC1001_3513

41. L-Glutamate 5-semialdehyde:NAD+ oxidoreductase, EC 1.5.1.12
   H2O + L-glutamic 5-semialdehyde zwitterion + NAD(+) <-> 2 H(+) + NADH(2-) + L-glutamate  (intracellular)
   Genes: BC1001_3513

42. ATP:L-glutamate 5-phosphotransferase, EC 2.7.2.11
   ATP + L-glutamate <-> L-gamma-glutamyl phosphate(2-) + ADP  (intracellular)
   Genes: BC1001_3085 or MetaCyc_GI28_4035_MONOMER or MetaCyc_GI28_3136_MONOMER

43. L-glutamate-5-semialdehyde:NADP+ 5-oxidoreductase (phosphorylating), EC 1.2.1.41
   H(+) + L-gamma-glutamyl phosphate(2-) + NADPH <-> L-glutamic 5-semialdehyde zwitterion + NADP(+) + phosphate  (intracellular)
   Genes: BC1001_3020 or MetaCyc_GI28_3071_MONOMER

44. L-Ornithine:2-oxo-acid aminotransferase, EC 2.6.1.13
   L-ornithinium(1+) + 2-oxoglutarate <-> L-glutamic 5-semialdehyde zwitterion + L-glutamate  (intracellular)

45. R03314
   H(+) + H2O + (S)-1-pyrroline-5-carboxylate <-> L-glutamic 5-semialdehyde zwitterion  (intracellular)

46. N2-succinyl-L-ornithine:2-oxoglutarate 5-aminotransferase, EC 2.6.1.81
   N(2)-succinyl-L-ornithinate(1-) + 2-oxoglutarate <-> N-succinyl-L-glutamic 5-semialdehyde(2-) + L-glutamate  (intracellular)
   Genes: MetaCyc_GI28_1299_MONOMER

47. glutamate putrescine ligase, EC 6.3.1.11
   H(+) + gamma-L-glutamylputrescinium(1+) + ADP + phosphate <-> putrescine + ATP + L-glutamate  (intracellular)
   Genes: MetaCyc_GI28_1626_MONOMER

48. R07418, EC 1.2.1.-
   2 H(+) + 4-(L-gamma-glutamylamino)butanoate + NADPH <-> gamma-glutamyl-gamma-aminobutyraldehyde + H2O + NADP(+)  (intracellular)
   Genes: MetaCyc_GI28_5266_MONOMER

49. R07415, EC 1.4.3.-
   gamma-L-glutamylputrescinium(1+) + H2O + dioxygen <-> gamma-glutamyl-gamma-aminobutyraldehyde + NH4(+) + hydrogen peroxide  (intracellular)
   Genes: BC1001_0855 or BC1001_4106 or MetaCyc_GI28_4174_MONOMER

50. urea-1-carboxylate amidohydrolase, EC 3.5.1.54
   3 H(+) + urea-1-carboxylate + H2O <-> 2 CO(2) + 2 NH4(+)  (intracellular)
   Genes: BC1001_4525 or MetaCyc_GI28_4593_MONOMER or MetaCyc_GI28_3410_MONOMER

51. Carbon-dioxide:ammonia ligase (ADP-forming,carbamate-phosphorylating), EC 6.3.4.16
   3 H(+) + carbamoyl phosphate(2-) + 2 ADP + phosphate <-> CO(2) + NH4(+) + H2O + 2 ATP  (intracellular)
   Genes: MetaCyc_GI28_2542_MONOMER or MetaCyc_GI28_2543_MONOMER

52. ATP:carbamate phosphotransferase, EC 2.7.2.2
   2 H(+) + carbamoyl phosphate(2-) + ADP <-> CO(2) + NH4(+) + ATP  (intracellular)

53. Creatinine iminohydrolase, EC 3.5.4.1, 3.5.4.21
   H(+) + creatinine + H2O <-> NH4(+) + N-methylhydantoin  (intracellular)
   Genes: BC1001_2311

54. N-Methylimidazolidine-2,4-dione amidohydrolase (ATP-hydrolysing), EC 3.5.2.14
   2 H(+) + N-carbamoylsarcosinate + ADP + phosphate <-> N-methylhydantoin + 2 H2O + ATP  (intracellular)
   Genes: BC1001_5017 or BC1001_5018

55. 1-Pyrroline-4-hydroxy-2-carboxylate aminohydrolase (decyclizing), EC 3.5.4.22
   H(+) + 4-hydroxy-1-pyrroline-2-carboxylate + H2O <-> NH4(+) + 2,5-dioxopentanoate  (intracellular)
   Genes: MetaCyc_GI28_4188_MONOMER

56. N4-Acetylaminobutanal:NAD+ oxidoreductase, EC 1.2.1.3
   2 H(+) + NADH(2-) + 4-acetamidobutanoate <-> 4-acetamidobutanal + H2O + NAD(+)  (intracellular)
   Genes: BC1001_0030 or BC1001_0591 or BC1001_0859 or BC1001_3584 or BC1001_4398 or BC1001_5034 or BC1001_5143 or BC1001_5245 or BC1001_5790 or MetaCyc_GI28_3986_MONOMER or MetaCyc_GI28_4376_MONOMER or MetaCyc_GI28_4424_MONOMER or MetaCyc_GI28_4436_MONOMER or MetaCyc_GI28_4454_MONOMER or MetaCyc_GI28_4466_MONOMER or MetaCyc_GI28_4718_MONOMER or MetaCyc_GI28_5103_MONOMER or MetaCyc_GI28_5218_MONOMER or MetaCyc_GI28_5266_MONOMER or MetaCyc_GI28_5320_MONOMER or MetaCyc_GI28_5675_MONOMER or MetaCyc_GI28_5870_MONOMER or MetaCyc_GI28_30_MONOMER or MetaCyc_GI28_596_MONOMER or MetaCyc_GI28_858_MONOMER or MetaCyc_GI28_866_MONOMER or MetaCyc_GI28_969_MONOMER or MetaCyc_GI28_1484_MONOMER or MetaCyc_GI28_1573_MONOMER or MetaCyc_GI28_1648_MONOMER or MetaCyc_GI28_2037_MONOMER or MetaCyc_GI28_2426_MONOMER or MetaCyc_GI28_3432_MONOMER or MetaCyc_GI28_3652_MONOMER

57. L-proline:(acceptor) oxidoreductase, EC 1.5.99.8
   H(+) + AH2 + (S)-1-pyrroline-5-carboxylate <-> L-proline + an oxidized electron acceptor  (intracellular)
   Genes: BC1001_3513 or BC1001_0429

58. R00135, EC 3.4.11.5
   H2O + a peptide <-> L-proline + a peptide  (intracellular)
   Genes: BC1001_3976

59. L-arginine:pyruvate aminotransferase, EC 2.6.1.84
   pyruvate + L-argininium(1+) <-> 5-guanidino-2-oxopentanoate + L-alanine zwitterion  (intracellular)
   Genes: BC1001_3734

60. Urea:carbon-dioxide ligase (ADP-forming), EC 6.3.4.6
   H(+) + urea-1-carboxylate + ADP + phosphate <-> urea + ATP + bicarbonate  (intracellular)
   Genes: BC1001_4524

61. L-Arginine amidinohydrolase, EC 3.5.3.1
   H2O + L-argininium(1+) <-> L-ornithinium(1+) + urea  (intracellular)

62. Carbamoyl-phosphate:L-ornithine carbamoyltransferase, EC 2.1.3.3
   H(+) + L-citrulline zwitterion + phosphate <-> L-ornithinium(1+) + carbamoyl phosphate(2-)  (intracellular)
   Genes: MetaCyc_GI28_2903_MONOMER

63. N-acetyl-L-citrulline amidohydrolase, EC 3.5.1.16, 3.5.1.-
   H2O + N-acetyl-L-citrullinate <-> L-citrulline zwitterion + acetate  (intracellular)
   Genes: BC1001_1721 or BC1001_3793 or MetaCyc_GI28_3861_MONOMER or MetaCyc_GI28_1739_MONOMER

64. L-Citrulline:L-aspartate ligase (AMP-forming), EC 6.3.4.5
   H(+) + diphosphate(3-) + AMP + (N(omega)-L-arginino)succinate(1-) <-> L-citrulline zwitterion + ATP + L-aspartate(1-)  (intracellular)
   Genes: BC1001_2855 or MetaCyc_GI28_2904_MONOMER

65. ATP:N-acetyl-L-glutamate 5-phosphotransferase, EC 2.7.2.8
   ATP + N-acetyl-L-glutamate(2-) <-> N-acetyl-L-gamma-glutamyl phosphate(3-) + ADP  (intracellular)
   Genes: BC1001_0079 or MetaCyc_GI28_81_MONOMER

66. succinyl-CoA:L-arginine N2-succinyltransferase, EC 2.3.1.109
   H(+) + CoA + N(2)-(3-carboxylatopropionyl)-L-arginine(1-) <-> L-argininium(1+) + succinyl-CoA(5-)  (intracellular)
   Genes: BC1001_1285 or BC1001_1286

67. 2-(Nomega-L-arginino)succinate arginine-lyase (fumarate-forming), EC 4.3.2.1
   L-argininium(1+) + fumarate(2-) <-> (N(omega)-L-arginino)succinate(1-)  (intracellular)
   Genes: BC1001_0814 or MetaCyc_GI28_821_MONOMER

Genes: BC1001_0699, BC1001_0700, BC1001_0701, MetaCyc_GI28_704_MONOMER, MetaCyc_GI28_705_MONOMER, MetaCyc_GI28_706_MONOMER, BC1001_2855, MetaCyc_GI28_2904_MONOMER, BC1001_0814, MetaCyc_GI28_821_MONOMER, BC1001_4147, BC1001_3007, BC1001_2386, BC1001_3229, BC1001_3230, MetaCyc_GI28_4215_MONOMER, MetaCyc_GI28_403_MONOMER, BC1001_1611, BC1001_2320, BC1001_4038, BC1001_3775, MetaCyc_GI28_2351_MONOMER, MetaCyc_GI28_4106_MONOMER, MetaCyc_GI28_4060_MONOMER, MetaCyc_GI28_635_MONOMER, MetaCyc_GI28_2542_MONOMER, MetaCyc_GI28_2543_MONOMER, MetaCyc_GI28_3843_MONOMER, MetaCyc_GI28_3288_MONOMER, BC1001_3513, MetaCyc_GI28_3581_MONOMER, BC1001_3035, BC1001_0838, BC1001_2328, BC1001_3099, MetaCyc_GI28_2359_MONOMER, MetaCyc_GI28_3151_MONOMER, BC1001_0079, MetaCyc_GI28_81_MONOMER, BC1001_3316, BC1001_4472, MetaCyc_GI28_4540_MONOMER, MetaCyc_GI28_3383_MONOMER, BC1001_1284, BC1001_2785, MetaCyc_GI28_1299_MONOMER, BC1001_1721, BC1001_3793, MetaCyc_GI28_3861_MONOMER, MetaCyc_GI28_1739_MONOMER, BC1001_0429, MetaCyc_GI28_433_MONOMER, BC1001_3976, BC1001_3722, BC1001_0227, BC1001_3012, BC1001_5017, BC1001_5018, BC1001_3734, BC1001_0119, MetaCyc_GI28_3949_MONOMER, MetaCyc_GI28_4238_MONOMER, MetaCyc_GI28_6114_MONOMER, MetaCyc_GI28_121_MONOMER, MetaCyc_GI28_2053_MONOMER, MetaCyc_GI28_2710_MONOMER, BC1001_0780, MetaCyc_GI28_786_MONOMER, BC1001_0799, MetaCyc_GI28_805_MONOMER, BC1001_1285, BC1001_1286, BC1001_1288, MetaCyc_GI28_1303_MONOMER, BC1001_1287, MetaCyc_GI28_3986_MONOMER, MetaCyc_GI28_4376_MONOMER, MetaCyc_GI28_4424_MONOMER, MetaCyc_GI28_4436_MONOMER, MetaCyc_GI28_4454_MONOMER, MetaCyc_GI28_4466_MONOMER, MetaCyc_GI28_4718_MONOMER, MetaCyc_GI28_5103_MONOMER, MetaCyc_GI28_5218_MONOMER, MetaCyc_GI28_5266_MONOMER, MetaCyc_GI28_5320_MONOMER, MetaCyc_GI28_5675_MONOMER, MetaCyc_GI28_5870_MONOMER, MetaCyc_GI28_30_MONOMER, MetaCyc_GI28_596_MONOMER, MetaCyc_GI28_858_MONOMER, MetaCyc_GI28_866_MONOMER, MetaCyc_GI28_969_MONOMER, MetaCyc_GI28_1302_MONOMER, MetaCyc_GI28_1484_MONOMER, MetaCyc_GI28_1573_MONOMER, MetaCyc_GI28_1648_MONOMER, MetaCyc_GI28_2037_MONOMER, MetaCyc_GI28_2426_MONOMER, MetaCyc_GI28_3432_MONOMER, MetaCyc_GI28_3652_MONOMER, BC1001_1289, MetaCyc_GI28_4782_MONOMER, MetaCyc_GI28_5211_MONOMER, MetaCyc_GI28_5337_MONOMER, MetaCyc_GI28_2123_MONOMER, MetaCyc_GI28_1304_MONOMER, BC1001_3085, MetaCyc_GI28_4035_MONOMER, MetaCyc_GI28_3136_MONOMER, BC1001_3020, MetaCyc_GI28_3071_MONOMER, BC1001_0855, BC1001_4106, MetaCyc_GI28_4174_MONOMER, BC1001_1610, BC1001_0030, BC1001_0591, BC1001_0859, BC1001_3584, BC1001_4398, BC1001_5034, BC1001_5143, BC1001_5245, BC1001_5790, BC1001_4524, BC1001_4525, MetaCyc_GI28_4593_MONOMER, MetaCyc_GI28_3410_MONOMER, BC1001_0628, BC1001_3931, BC1001_4312, BC1001_5631, MetaCyc_GI28_4380_MONOMER, MetaCyc_GI28_633_MONOMER, BC1001_4119, MetaCyc_GI28_4187_MONOMER, BC1001_2311, MetaCyc_GI28_3086_MONOMER, MetaCyc_GI28_4749_MONOMER, MetaCyc_GI28_4188_MONOMER, MetaCyc_GI28_2903_MONOMER, MetaCyc_GI28_1627_MONOMER, MetaCyc_GI28_1626_MONOMER